One subsystem of sazorense (SophiaSantos/DesignOptimizationMicrobialCommunities), a genome-scale metabolic model of an organism or community that the file does not name: 10 reactions.
The model file names no subsystems; reactions are grouped by the subsystem or pathway that their identifiers have in BiGG, VMH, KEGG or MetaCyc, so a group may be only a fragment of its pathway.

- 3 Oxygen + Protoporphyrinogen IX -> Protoporphyrin + 3 Hydrogen peroxide in the cytoplasmic. Protoporphyrinogen IX + 3 Oxygen => Protoporphyrin + 3 Hydrogen peroxide, no gene assigned.
- Fe2+ + Protoporphyrin <-> Heme + 2 H+ in the cytoplasmic. Protoporphyrin + Fe2+ <=> Heme + 2 H+, no gene assigned.
- (S)-4-Amino-5-oxopentanoate <-> 5-Aminolevulinate in the cytoplasmic. (S)-4-Amino-5-oxopentanoate <=> 5-Aminolevulinate, no gene assigned.
- 2 5-Aminolevulinate -> 2 H2O + Porphobilinogen in the cytoplasmic. 2 5-Aminolevulinate => Porphobilinogen + 2 H2O, no gene assigned.
- H2O + 4 Porphobilinogen -> 4 Ammonia + Hydroxymethylbilane in the cytoplasmic. 4 Porphobilinogen + H2O => Hydroxymethylbilane + 4 Ammonia, no gene assigned.
- Hydroxymethylbilane <-> Uroporphyrinogen III + H2O in the cytoplasmic. Hydroxymethylbilane <=> Uroporphyrinogen III + H2O, no gene assigned.
- Uroporphyrinogen III <-> Coproporphyrinogen III + 4 CO2 in the cytoplasmic. Uroporphyrinogen III <=> Coproporphyrinogen III + 4 CO2, no gene assigned.
- Coproporphyrinogen III + 2 S-Adenosyl-L-methionine -> 2 L-Methionine + 2 5'-Deoxyadenosine + 2 CO2 + Protoporphyrinogen IX in the cytoplasmic. Coproporphyrinogen III + 2 S-Adenosyl-L-methionine => Protoporphyrinogen IX + 2 CO2 + 2 L-Methionine + 2 5'-Deoxyadenosine, no gene assigned.
- ATP + H2O + tRNA(Glu) + L-Glutamate -> Diphosphate + L-Glutamyl-tRNA(Glu) + AMP in the cytoplasmic. tRNA(Glu) + L-Glutamate + ATP + H2O => L-Glutamyl-tRNA(Glu) + Diphosphate + AMP, no gene assigned.
- NADPH + L-Glutamyl-tRNA(Glu) + H+ <-> NADP+ + (S)-4-Amino-5-oxopentanoate + H2O + tRNA(Glu) in the cytoplasmic. L-Glutamyl-tRNA(Glu) + NADPH + H+  <=> (S)-4-Amino-5-oxopentanoate + tRNA(Glu) + NADP+ + H2O, no gene assigned.

Subsystem: Porphyrin and chlorophyll metabolism